One subsystem of YL45 (AGStecher/OMM12-Resource), a genome-scale metabolic model of Turicimonas muris: 19 reactions and 2 genes.

1. Glycerol:NAD+ oxidoreductase, EC 1.1.1.21, 1.1.1.139
   NAD + Glycerol <=> H+ + NADH + D-Glyceraldehyde  (cytosol)
   Genes: QQQ97131_1
   KEGG R01036; MetaNetX MNXR95709

2. Tryptamine:oxygen oxidoreductase(deaminating)(flavin-containing), EC 1.4.3.4, 1.4.3.9
   H2O + O2 + Tryptamine => NH3 + H2O2 + Indoleacetaldehyde  (cytosol)
   Genes: QQQ96473_1
   KEGG R02173; MetaNetX MNXR104952

3. Tyramine:oxygen oxidoreductase(deaminating)(flavin-containing), EC 1.4.3.4, 1.4.3.9
   H2O + O2 + Tyramine => NH3 + H2O2 + 4-Hydroxyphenylacetaldehyde  (cytosol)
   Genes: QQQ96473_1
   KEGG R02382; MetaNetX MNXR104996

4. Aminoacetone:oxygen oxidoreductase(deaminating)(flavin-containing), EC 1.4.3.4, 1.4.3.9
   H2O + O2 + Aminoacetone => NH3 + H2O2 + 2-Oxopropanal  (cytosol)
   Genes: QQQ96473_1
   KEGG R02529; MetaNetX MNXR95149

5. 4-[(1R)-2-Amino-1-hydroxyethyl]-1,2-benzenediol:oxygen oxidoreductase(deaminating)(flavin-containing), EC 1.4.3.4, 1.4.3.9
   H2O + O2 + Arterenol => NH3 + H2O2 + 3,4-Dihydroxymandelaldehyde  (cytosol)
   Genes: QQQ96473_1
   KEGG R02532; MetaNetX MNXR94988

6. Phenethylamine:oxygen oxidoreductase (deaminating), EC 1.4.3.4, 1.4.3.9
   H2O + O2 + Phenethylamine => NH3 + H2O2 + alpha-Tolualdehyde  (cytosol)
   Genes: QQQ96473_1
   KEGG R02613; MetaNetX MNXR102461

7. 5-Hydroxytryptamine:oxygen oxidoreductase(deaminating)(flavin-containing), EC 1.4.3.4, 1.4.3.9
   H2O + O2 + Serotonin => NH3 + H2O2 + 5-Hydroxyindoleacetaldehyde  (cytosol)
   Genes: QQQ96473_1
   KEGG R02908; MetaNetX MNXR95082

8. 4-[(1R)-1-Hydroxy-2-(methylamino)ethyl]-1,2-benzenediol:oxygen oxidoreductase(deaminating)(flavin-containing), EC 1.4.3.4, 1.4.3.9
   H2O + O2 + L-Adrenaline => H2O2 + 3,4-Dihydroxymandelaldehyde + Methanamine  (cytosol)
   Genes: QQQ96473_1
   KEGG R02919; MetaNetX MNXR107825

9. N-Acetylputrescine:oxygen oxidoreductase(deaminating)(flavin-containing), EC 1.4.3.4, 1.4.3.9
   H2O + O2 + N-Acetylputrescine => NH3 + H2O2 + N4-Acetylaminobutanal  (cytosol)
   Genes: QQQ96473_1
   KEGG R04025; MetaNetX MNXR95900

10. 4-(2-Aminoethyl)-1,2-benzenediol:oxygen oxidoreductase(deaminating)(flavin-containing), EC 1.4.3.4, 1.4.3.9
   H2O + O2 + Dopamine => NH3 + H2O2 + Protocatechuatealdehyde  (cytosol)
   Genes: QQQ96473_1
   KEGG R04300; MetaNetX MNXR94989

11. N-Methylhistamine:oxygen oxidoreductase (deaminating) (copper-containing), EC 1.4.3.4, 1.4.3.9
   H2O + O2 + 3-Methylhistamine => NH3 + H2O2 + Methylimidazoleacetaldehyde  (cytosol)
   Genes: QQQ96473_1
   KEGG R04674; MetaNetX MNXR109037

12. 3-Methoxytyramine:oxygen oxidoreductase (deaminating) (copper-containing), EC 1.4.3.4, 1.4.3.9
   H2O + O2 + 3-Methoxytyramine => NH3 + H2O2 + 3-Methoxy-4-hydroxyphenylacetaldehyde  (cytosol)
   Genes: QQQ96473_1
   KEGG R04890; MetaNetX MNXR94931

13. L-Normetanephrine:oxygen oxidoreductase (deaminating) (copper-containing), EC 1.4.3.4, 1.4.3.9
   H2O + O2 + L-Normetanephrine => NH3 + H2O2 + 3-Methoxy-4-hydroxyphenylglycolaldehyde  (cytosol)
   Genes: QQQ96473_1
   KEGG R04893; MetaNetX MNXR109198

14. L-Metanephrine:oxygen oxidoreductase (deaminating) (flavin-containing), EC 1.4.3.4, 1.4.3.9
   H2O + O2 + L-Metanephrine => H2O2 + Methanamine + 3-Methoxy-4-hydroxyphenylglycolaldehyde  (cytosol)
   Genes: QQQ96473_1
   KEGG R04894; MetaNetX MNXR109199

15. 3-Hydroxykynurenamine:oxygen oxidoreductase(deaminating)(flavin-containing), EC 1.4.3.4, 1.4.3.9
   O2 + 3-Hydroxykynurenamine => NH3 + H2O2 + Quinoline-4,8-diol  (cytosol)
   Genes: QQQ96473_1
   KEGG R04907; MetaNetX MNXR94907

16. 5-Hydroxykynurenamine:oxygen oxidoreductase(deaminating)(flavin-containing), EC 1.4.3.4, 1.4.3.9
   O2 + 5-Hydroxykynurenamine => NH3 + H2O2 + Quinoline-4,6-diol  (cytosol)
   Genes: QQQ96473_1

17. didemethylcitalopram:oxygen oxidoreductase(deaminating)(flavin-containing), EC 1.4.3.4, 1.4.3.9
   H2O + O2 + Didemethylcitalopram => NH3 + H2O2 + Citalopram aldehyde  (cytosol)
   Genes: QQQ96473_1
   KEGG R08348; MetaNetX MNXR97217

18. Citalopram:oxygen oxidoreductase(deaminating)(flavin-containing), EC 1.4.3.4, 1.4.3.9
   H2O + O2 + Citalopram => H2O2 + Citalopram aldehyde + (CH3)2NH  (cytosol)
   Genes: QQQ96473_1
   KEGG R08346; MetaNetX MNXR111897

19. Demethylcitalopram:oxygen oxidoreductase(deaminating)(flavin-containing), EC 1.4.3.4, 1.4.3.9
   H2O + O2 + Demethylcitalopram => H2O2 + Methanamine + Citalopram aldehyde  (cytosol)
   Genes: QQQ96473_1
   KEGG R08347; MetaNetX MNXR111898

Genes: QQQ97131_1, QQQ96473_1

Subsystem: salidroside biosynthesis